One subsystem of models (egreen18/LrGG_GEM), a genome-scale metabolic model of an organism or community that the file does not name: 3 reactions.
The model file names no subsystems; reactions are grouped by the subsystem or pathway that their identifiers have in BiGG, VMH, KEGG or MetaCyc, so a group may be only a fragment of its pathway.

1. (S)-3-Hydroxy-3-methylglutaryl-CoA hydro-lyase (trans-3-methylglutaconyl-CoA-forming), EC 4.2.1.18
   HMG-CoA => H2O + 3-Methylglutaconyl-CoA  (cytosol)

2. 3-Methylcrotonoyl-CoA:carbon-dioxide ligase (ADP-forming), EC 6.4.1.4
   H+ + ADP + Phosphate + 3-Methylglutaconyl-CoA => ATP + H2CO3 + Dimethylacryloyl-CoA  (cytosol)

3. L-Isoleucine:2-oxoglutarate aminotransferase, EC 2.6.1.42
   2-Oxoglutarate + L-Isoleucine => L-Glutamate + 3MOP  (cytosol)

Subsystem: Valine, leucine and isoleucine degradation